EMBL GEMs Streptococcus dysgalactiae subsp equisimilis AC 2713: Folate biosynthesis
Organism: Streptococcus dysgalactiae subsp equisimilis AC 2713
3 reactions and 2 genes.
The model file names no subsystems; reactions are grouped by the subsystem or pathway that their identifiers have in BiGG, VMH, KEGG or MetaCyc, so a group may be only a fragment of its pathway.

reaction | equation | compartment | EC | gene rule | PMID
DHNPA_1: Dihydroneopterin aldolase | Dihydroneopterin -> Glycolaldehyde + 2 Amino 4 hydroxy 6 hydroxymethyl 7 8 dihydropteridine | cytosol | - | - | -
DHPS: Dihydropteroate synthase | 4-Aminobenzoate + 2 Amino 4 hydroxy 6 hydroxymethyl 7 8 dihydropteridine -> Dihydropteroate + H2O | cytosol | - | folP [WP_003058161_1] | -
PABB | Chorismate + Ammonium -> 4-amino-4-deoxychorismate + H2O | cytosol | 2.6.1.85 | WP_015057238.1 | -